Helicobacter_pylori_26695_SEED_model (dengxiao01/model_contorl): Glycerophospholipid metabolism
Organism: Helicobacter pylori 26695
8 reactions and 5 genes.
The model file names no subsystems; reactions are grouped by the subsystem or pathway that their identifiers have in BiGG, VMH, KEGG or MetaCyc, so a group may be only a fragment of its pathway.

1. mnxr188649c3, EC 2.7.8.5
   CMP + Phosphatidylglycerophosphate (didodecanoyl, n-C12:0) <-> CDP-1,2-didodecanoylglycerol + sn-glycerol 3-phosphate  (cytoplasm)
   Genes: peg.1003

2. mnxr190772c3, EC 3.6.1.26
   CDP-1,2-didodecanoylglycerol + H2O -> CMP + H(+) + 1,2-didodecanoyl-sn-glycerol 3-phosphate  (cytoplasm)
   Genes: peg.862

3. mnxr190876c3, EC 2.7.7.41
   CTP + 1,2-didodecanoyl-sn-glycerol 3-phosphate <-> diphosphate + CDP-1,2-didodecanoylglycerol  (cytoplasm)
   Genes: peg.211

4. mnxr97091c3, EC 2.7.1.107
   ATP + 1,2-Diacyl-sn-glycerol (didodecanoyl, n-C12:0) <-> ADP + 1,2-didodecanoyl-sn-glycerol 3-phosphate  (cytoplasm)
   Genes: peg.692

5. mnxr99876c3, EC 1.1.1.8, 1.1.1.94, 1.1.5.3
   NADH + H(+) + dihydroxyacetone phosphate <-> sn-glycerol 3-phosphate + NAD(+)  (cytoplasm)
   Genes: peg.950

6. mnxr97093c3, EC 2.7.1.107
   ATP + 1,2-Diacyl-sn-glycerol (ditetradec-7-enoyl, n-C14:1) <-> ADP + 1,2-ditetradec-7-enoyl-sn-glycerol 3-phosphate  (cytoplasm)
   Genes: peg.692

7. mnxr97097c3, EC 2.7.1.107
   1,2-Diacyl-sn-glycerol (dihexadec-9-enoyl, n-C16:1) + ATP <-> ADP + 1,2-dihexadec-9-enoyl-sn-glycerol 3-phosphate  (cytoplasm)
   Genes: peg.692

8. mnxr97100c3, EC 2.7.1.107
   1,2-Diacyl-sn-glycerol (dioctadec-11-enoyl, n-C18:1) + ATP <-> ADP + 1,2-dioctadec-11-enoyl-sn-glycerol 3-phosphate  (cytoplasm)
   Genes: peg.692

Genes: peg.1003, peg.862, peg.211, peg.692, peg.950